One subsystem of AGORA2 Enterococcus faecalis ERV116, a genome-scale metabolic model of Enterococcus faecalis ERV116, version 2.01: 67 reactions and 50 genes.

1. dTDP-4-amino-4,6-dideoxy-D-glucose ammonia-lyase(dTDP-3-oxo-4,6-dideoxy-D-glucose-forming)
   dTDP-4-amino-4,6-dideoxy-D-galactose <=> dTDP-3-oxo-4,6-dideoxy-D-glucose + Ammonium  (cytosol)
   Genes: HMPREF1329_RS11565 or WP_002358614.1

2. R07384
   CMP + 2 H+ + Plasmenylethanolamine <=> 1-Alkenyl-2-acylglycerol + CDP-ethanolamine(1-)  (cytosol)
   Genes: WP_002368238.1 or HMPREF1329_RS18600

3. CDP-glycerol polyglycerophosphate glycerophosphotransferase
   N-Acetyl-beta-D-mannosaminyl-1,4-N-acetyl-D- glucosaminyldiphosphoundecaprenol + 45 CDPglycerol <=> 45 CMP + 45 H+ + Prenol-45n teichoic acid  (cytosol)
   Genes: HMPREF1329_RS16695 and HMPREF1329_RS10805

4. D-alanine-polyphosphoribitol ligase
   45 D-alanine + 45 ATP + Prenol-45n teichoic acid => 45 AMP + 45 H2O + 45 Diphosphate + Prenol-45n teichoic acid-alanine substituted  (cytosol)
   Genes: (HMPREF1329_RS03800 or WP_002382501.1) and HMPREF1329_RS03805 and HMPREF1329_RS03795 and HMPREF1329_RS03810

5. Teichoic acid D-alanine substituted export
   Peptidoglycan polymer (n-1 subunits) + Prenol-45n teichoic acid-alanine substituted <=> glycerol teichoic acid (n=45), linked, D-ala substituted + Undecaprenyl phosphate  (cytosol)
   Genes: (HMPREF1329_RS10775 or HMPREF1329_RS07805) and (HMPREF1329_RS07810 or HMPREF1329_RS10770)

6. UDP-N-acetylglucosamine:undecaprenylphosphate N-acetylglucosamine -1-phosphate transferase, EC 2.7.8.33
   UDP-N-acetyl-alpha-D-glucosamine(2-) + Undecaprenyl phosphate => UMP + Undecaprenyl diphospho N-acetyl-glucosamine  (cytosol)
   Genes: HMPREF1329_RS07870

7. Minor teichoic acid synthesis (n=30)
   H2O + 30 UDP-N-acetyl-D-galactosamine(2-) + 30 UDPglucose <=> minor teichoic acid (acetylgalactosamine glucose phosphate, n=30) + 30 UDP + 30 UMP  (cytosol)

8. phospho-N-acetylmuramoyl-pentapeptide-transferase (gamma-glutamate), EC 2.7.8.13
   UDP-N-acetylmuramoyl-L-alanyl-gamma-D-glutamyl-L-lysyl-D-alanyl-D-alanine + Undecaprenyl phosphate => Undecaprenyl-diphospho-N-acetylmuramoyl-L-alanyl-gamma-D-glutamyl-L-lysyl-D-alanyl-D-alanine + UMP  (cytosol)
   Genes: WP_002368238.1 or HMPREF1329_RS18600

9. UDP-N-acetylglucosamine-N-acetylmuramyl-(pentapeptide)pyrophosphoryl-undecaprenol N-acetylglucosamine transferase, EC 2.4.1.227
   Undecaprenyl-diphospho-N-acetylmuramoyl-L-alanyl-gamma-D-glutamyl-L-lysyl-D-alanyl-D-alanine + UDP-N-acetyl-alpha-D-glucosamine(2-) => H+ + Undecaprenyl-diphospho-N-acetylmuramoyl-(N-acetylglucosamine)-L-alanyl-gamma-D-glutamyl-L-lysyl-D-alanyl-D-alanine + UDP  (cytosol)
   Genes: HMPREF1329_RS18610 or WP_002355896.1

10. glutamine synthetase (uaaGgla), EC 6.3.1.2
   ATP + Ammonium + Undecaprenyl-diphospho-N-acetylmuramoyl-(N-acetylglucosamine)-L-alanyl-gamma-D-glutamyl-L-lysyl-D-alanyl-D-alanine => ADP + H+ + phosphate + Undecaprenyl-diphospho-N-acetylmuramoyl-(N-acetylglucosamine)-L-alanyl-D-isoglutaminyl-L-lysyl-D-alanyl-D-alanine  (cytosol)
   Genes: HMPREF1329_RS07685

11. phospho-N-acetylmuramoyl-pentapeptide-transferase (meso-2,6-diaminopimelate), EC 2.7.8.13
   Undecaprenyl phosphate + UDP-N-acetylmuramoyl-L-alanyl-D-glutamyl-meso-2,6-diaminopimeloyl-D-alanyl-D-alanine => Undecaprenyl-diphospho-N-acetylmuramoyl-L-alanyl-D-glutamyl-meso-2,6-diaminopimeloyl-D-alanyl-D-alanine + UMP  (cytosol)
   Genes: HMPREF1329_RS18600 or WP_002368238.1

12. UDP-N-acetylglucosamine-N-acetylmuramyl-(pentapeptide)pyrophosphoryl-undecaprenol N-acetylglucosamine transferase, EC 2.4.1.227
   UDP-N-acetyl-alpha-D-glucosamine(2-) + Undecaprenyl-diphospho-N-acetylmuramoyl-L-alanyl-D-glutamyl-meso-2,6-diaminopimeloyl-D-alanyl-D-alanine => H+ + Undecaprenyl-diphospho-N-acetylmuramoyl-(N-acetylglucosamine)-L-ala-D-glu-meso-2,6-diaminopimeloyl-D-ala-D-ala + UDP  (cytosol)
   Genes: WP_002355896.1 or HMPREF1329_RS18610

13. glutamine synthetase (uaagmda), EC 6.3.1.2
   ATP + Ammonium + Undecaprenyl-diphospho-N-acetylmuramoyl-(N-acetylglucosamine)-L-ala-D-glu-meso-2,6-diaminopimeloyl-D-ala-D-ala => ADP + H+ + phosphate + Undecaprenyl-diphospho-N-acetylmuramoyl-(N-acetylglucosamine)-L-alanyl-D-glutaminyl-meso-2,6-diaminopimeloyl-D-alanyl-D-alanine  (cytosol)
   Genes: HMPREF1329_RS07685

14. Peptidoglycan subunit synthesis
   Peptidoglycan polymer (n-1 subunits) + H+ + Undecaprenyl-diphospho-N-acetylmuramoyl-(N-acetylglucosamine)-L-ala-D-glu-meso-2,6-diaminopimeloyl-D-ala-D-ala => Peptidoglycan polymer (n subunits) + CO2 + Undecaprenyl diphosphate  (cytosol)
   Genes: HMPREF1329_RS15205 or HMPREF1329_RS16580 or HMPREF1329_RS13260

15. undecaprenyl-diphosphatase, EC 3.6.1.27
   H2O + Undecaprenyl diphosphate => H+ + phosphate + Undecaprenyl phosphate  (cytosol)
   Genes: WP_010715376.1 or WP_000242080.1 or HMPREF1329_RS06020 or HMPREF1329_RS10535

16. Teichoic acid glucose substituted export
   Peptidoglycan polymer (n-1 subunits) + Prenol-45n teichoic acid-glucose substituted <=> glycerol teichoic acid (n=45), linked, glucose substituted + Undecaprenyl phosphate  (cytosol)
   Genes: (HMPREF1329_RS07810 or HMPREF1329_RS10770) and (HMPREF1329_RS10775 or HMPREF1329_RS07805)

17. Teichoic acid unsubstituted export
   Peptidoglycan polymer (n-1 subunits) + Prenol-45n teichoic acid <=> glycerol teichoic acid (n=45), linked, unsubstituted + Undecaprenyl phosphate  (cytosol)
   Genes: (HMPREF1329_RS10770 or HMPREF1329_RS07810) and (HMPREF1329_RS10775 or HMPREF1329_RS07805)

18. Polyglycerol-phosphate alpha-glucosyltransferase
   Prenol-45n teichoic acid + 45 UDPglucose <=> 45 H+ + Prenol-45n teichoic acid-glucose substituted + 45 UDP  (cytosol)

19. Ethanolamine ammonia-lyase, EC 4.3.1.7
   Ethanolamine => Acetaldehyde + Ammonium  (cytosol)
   Genes: HMPREF1329_RS14680 or (WP_002363986.1 or HMPREF1329_RS14675) or (WP_002359782.1 or HMPREF1329_RS10180)

20. glucosamine-1-phosphate N-acetyltransferase, EC 2.3.1.157
   Acetyl-CoA + D-Glucosamine 1-phosphate => N-Acetyl-D-glucosamine 1-phosphate + CoA + H+  (cytosol)
   Genes: 1134786.3.713_5_4.peg

21. glutamine synthetase (uaaAgld), EC 6.3.1.2
   ATP + Ammonium + Undecaprenyl-diphospho-N-acetylmuramoyl-(N-acetylglucosamine)-L-alanyl-D-glutamyl-L-lysyl-D-alanyl-D-alanine => ADP + H+ + phosphate + Undecaprenyl-diphospho-N-acetylmuramoyl-(N-acetylglucosamine)-L-alanyl-D-glutaminyl-L-lysyl-D-alanyl-D-alanine  (cytosol)
   Genes: HMPREF1329_RS07685

22. Hexadecanoyl(palmitoyl)-glycerol-3-phosphate O-acyltransferase
   Glycerol 3-phosphate + fa6coa,Iso-C16:0 CoA Isohexadecanoyl-CoA <=> 1-hexadecanoyl-sn-glycerol 3-phosphate + CoA  (cytosol)
   Genes: WP_002382346.1 or (HMPREF1329_RS14735 and HMPREF1329_RS12510)

23. isoheptadecanoyl-UDP-glucosyltransferase (monoglucosyl)
   1,2-Diisoheptadecanoyl-sn-glycerol + UDPglucose <=> H+ + Monoglucosyl-1,2 diisoheptadecanoylglycerol + UDP  (cytosol)

24. isoheptadecanoyl-UDP-glucosyltransferase (diglucosyl)
   Monoglucosyl-1,2 diisoheptadecanoylglycerol + UDPglucose <=> Diglucosyl-1,2 diisoheptadecanoylglycerol + H+ + UDP  (cytosol)

25. isoheptadecanoyl-lipoteichoic acid synthesis (n=24), linked, unsubstituted, EC 2.7.8.12
   24 CDPglycerol + Diglucosyl-1,2 diisoheptadecanoylglycerol <=> 24 CMP + 24 H+ + Isoheptadecanoyllipoteichoic acid (n=24), linked, unsubstituted  (cytosol)
   Genes: HMPREF1329_RS10805

26. Isoheptadecanoyl-lipoteichoic acid synthesis n=24 linked glucose substituted
   Isoheptadecanoyllipoteichoic acid (n=24), linked, unsubstituted + 24 UDPglucose <=> 24 H+ + Isoheptadecanoyllipoteichoic acid (n=24), linked, glucose substituted + 24 UDP  (cytosol)

27. Isoheptadecanoyl-lipoteichoic acid synthesis n=24 unlinked D-alanine substituted
   24 D-alanine + 24 ATP + Isoheptadecanoyllipoteichoic acid (n=24), linked, unsubstituted => 24 AMP + 24 H2O + Isoheptadecanoyllipoteichoic acid (n=24), linked, D-alanine substituted + 24 Diphosphate  (cytosol)
   Genes: HMPREF1329_RS03795

28. isoheptadecanoyl-lipoteichoic acid synthesis (n=24), linked, N-acetylglucosamine substituted, EC 2.7.8.-
   Isoheptadecanoyllipoteichoic acid (n=24), linked, unsubstituted + 24 UDP-N-acetyl-alpha-D-glucosamine(2-) <=> 24 H+ + Isoheptadecanoyllipoteichoic acid (n=24), linked, N-acetyl-D-glucosamine + 24 UDP  (cytosol)
   Genes: HMPREF1329_RS07870

29. phosphoglucosamine mutase, EC 5.4.2.10
   D-Glucosamine 1-phosphate <=> D-Glucosamine 6-phosphate  (cytosol)
   Genes: 1134786.3.1360_3.peg or 1134786.3.1891_3.peg or 1134786.3.809_3.peg

30. Stearoyl-glycerol-3-phosphate O-acyltransferase
   Glycerol 3-phosphate + Stearoyl-CoA (n-C18:0CoA) => 1-octadecanoyl-sn-glycerol 3-phosphate + CoA  (cytosol)
   Genes: WP_002382346.1 or (HMPREF1329_RS12510 and HMPREF1329_RS14735)

31. Stearoyl-UDP-glucosyltransferase monoglucosyl
   1,2-Diacyl-sn-glycerol (dioctadecanoyl, n-C18:0) + UDPglucose => H+ + Monoglucosyl-1,2 distearoylglycerol + UDP  (cytosol)

32. Stearoyl-UDP-glucosyltransferase diglucosyl
   Monoglucosyl-1,2 distearoylglycerol + UDPglucose => Diglucosyl-1,2 distearoylglycerol + H+ + UDP  (cytosol)

33. stearoyl-lipoteichoic acid synthesis (n=24), linked, unsubstituted, EC 2.7.8.12
   24 CDPglycerol + Diglucosyl-1,2 distearoylglycerol <=> 24 CMP + 24 H+ + Stearoyllipoteichoic acid (n=24), linked, unsubstituted  (cytosol)
   Genes: HMPREF1329_RS10805

34. Stearoyl-lipoteichoic acsd synthesis n=24 linked glucose substituted
   Stearoyllipoteichoic acid (n=24), linked, unsubstituted + 24 UDPglucose <=> 24 H+ + Stearoyllipoteichoic acid (n=24), linked, glucose substituted + 24 UDP  (cytosol)

35. Stearoyl-lipoteichoic acid synthesis n=24 unlinked D-alanine substituted
   24 D-alanine + 24 ATP + Stearoyllipoteichoic acid (n=24), linked, unsubstituted => 24 AMP + 24 H2O + 24 Diphosphate + Stearoyllipoteichoic acid (n=24), linked, D-alanine substituted  (cytosol)
   Genes: HMPREF1329_RS03795

36. stearoyl-lipoteichoic acid synthesis (n=24), linked, N-acetylglucosamine substituted, EC 2.7.8.-
   Stearoyllipoteichoic acid (n=24), linked, unsubstituted + 24 UDP-N-acetyl-alpha-D-glucosamine(2-) <=> 24 H+ + Stearoyllipoteichoic acid (n=24), linked, N-acetyl-D-glucosamine + 24 UDP  (cytosol)
   Genes: HMPREF1329_RS07870

37. Tetradecanoyl-CoA(myristoyl)-glycerol-3-phosphate O-acyltransferase
   Glycerol 3-phosphate + Tetradecanoyl-CoA (n-C14:0CoA) <=> 1-tetradecanoyl-sn-glycerol 3-phosphate + CoA  (cytosol)
   Genes: WP_002382346.1 or (HMPREF1329_RS12510 and HMPREF1329_RS14735)

38. DTDP-4-Dehydrorhamnose 3, 5-Epimerase, EC 5.1.3.13
   dTDP-4-dehydro-6-deoxy-alpha-D-glucose(2-) => dTDP-4-dehydro-6-deoxy-L-mannose(2-)  (cytosol)
   Genes: WP_002356893.1 or HMPREF1329_RS07845

39. myristoyl-lipoteichoic acid synthesis (n=24), linked, unsubstituted, EC 2.7.8.12
   24 CDPglycerol + Diglucosyl-1,2 dimyristoylglycerol <=> 24 CMP + 24 H+ + Myristoyllipoteichoic acid (n=24), linked, unsubstituted  (cytosol)
   Genes: HMPREF1329_RS10805

40. Myristoyl-lipoteichoic acid synthesis n=24 unlinked D-alanine substituted
   24 D-alanine + 24 ATP + Myristoyllipoteichoic acid (n=24), linked, unsubstituted => 24 AMP + 24 H2O + Myristoyllipoteichoic acid (n=24), linked, D-alanine substituted + 24 Diphosphate  (cytosol)
   Genes: HMPREF1329_RS03795

41. myristoyl-lipoteichoic acid synthesis (n=24), linked, N-acetylglucosamine substituted, EC 2.7.8.-
   Myristoyllipoteichoic acid (n=24), linked, unsubstituted + 24 UDP-N-acetyl-alpha-D-glucosamine(2-) <=> 24 H+ + Myristoyllipoteichoic acid (n=24), linked, N-acetyl-D-glucosamine + 24 UDP  (cytosol)
   Genes: HMPREF1329_RS07870

42. palmitoyl-lipoteichoic acid synthesis (n=24), linked, unsubstituted, EC 2.7.8.12
   24 CDPglycerol + Diglucosyl-1,2 dipalmitoylglycerol <=> 24 CMP + 24 H+ + Palmitoyllipoteichoic acid (n=24), linked, unsubstituted  (cytosol)
   Genes: HMPREF1329_RS10805

43. Palmitoyl-lipoteichoic acid synthesis n=24 unlinked D-alanine substituted
   24 D-alanine + 24 ATP + Palmitoyllipoteichoic acid (n=24), linked, unsubstituted => 24 AMP + 24 H2O + Palmitoyllipoteichoic acid (n=24), linked, D-alanine substituted + 24 Diphosphate  (cytosol)
   Genes: HMPREF1329_RS03795

44. palmitoyl-lipoteichoic acid synthesis (n=24), linked, N-acetylglucosamine substituted, EC 2.7.8.-
   Palmitoyllipoteichoic acid (n=24), linked, unsubstituted + 24 UDP-N-acetyl-alpha-D-glucosamine(2-) <=> 24 H+ + Palmitoyllipoteichoic acid (n=24), linked, N-acetyl-D-glucosamine + 24 UDP  (cytosol)
   Genes: HMPREF1329_RS07870

45. anteisopentadecanoyl-lipoteichoic acid synthesis (n=24), linked, unsubstituted, EC 2.7.8.12
   24 CDPglycerol + Diglucosyl-1,2 dianteisopentadecanoylglycerol <=> Anteisopentadecanoyllipoteichoic acid (n=24), linked, unsubstituted + 24 CMP + 24 H+  (cytosol)
   Genes: HMPREF1329_RS10805

46. Anteisopentadecanoyl-lipoteichoic acid synthesis n=24 unlinked D-alanine substituted
   Anteisopentadecanoyllipoteichoic acid (n=24), linked, unsubstituted + 24 D-alanine + 24 ATP => Anteisopentadecanoyllipoteichoic acid (n=24), linked, D-alanine substituted + 24 AMP + 24 H2O + 24 Diphosphate  (cytosol)
   Genes: HMPREF1329_RS03795

47. anteisopentadecanoyl-lipoteichoic acid synthesis (n=24), linked, N-acetylglucosamine substituted, EC 2.7.8.-
   Anteisopentadecanoyllipoteichoic acid (n=24), linked, unsubstituted + 24 UDP-N-acetyl-alpha-D-glucosamine(2-) <=> Anteisopentadecanoyllipoteichoic acid (n=24), linked, N-acetyl-D-glucosamine + 24 H+ + 24 UDP  (cytosol)
   Genes: HMPREF1329_RS07870

48. anteisoheptadecanoyl-lipoteichoic acid synthesis (n=24), linked, unsubstituted, EC 2.7.8.12
   24 CDPglycerol + Diglucosyl-1,2 dianteisoheptadecanoylglycerol <=> Anteisoheptadecanoyllipoteichoic acid (n=24), linked, unsubstituted + 24 CMP + 24 H+  (cytosol)
   Genes: HMPREF1329_RS10805

49. Anteisoheptadecanoyl-lipoteichoic acid synthesis n=24 linked glucose substituted
   Anteisoheptadecanoyllipoteichoic acid (n=24), linked, unsubstituted + 24 UDPglucose <=> Anteisoheptadecanoyllipoteichoic acid (n=24), linked, glucose substituted + 24 H+ + 24 UDP  (cytosol)

50. Anteisoheptadecanoyl-lipoteichoic acid synthesis n=24 unlinked D-alanine substituted
   Anteisoheptadecanoyllipoteichoic acid (n=24), linked, unsubstituted + 24 D-alanine + 24 ATP => Anteisoheptadecanoyllipoteichoic acid (n=24), linked, D-alanine substituted + 24 AMP + 24 H2O + 24 Diphosphate  (cytosol)
   Genes: HMPREF1329_RS03795

51. anteisoheptadecanoyl-lipoteichoic acid synthesis (n=24), linked, N-acetylglucosamine substituted, EC 2.7.8.-
   Anteisoheptadecanoyllipoteichoic acid (n=24), linked, unsubstituted + 24 UDP-N-acetyl-alpha-D-glucosamine(2-) <=> Anteisoheptadecanoyllipoteichoic acid (n=24), linked, N-acetyl-D-glucosamine + 24 H+ + 24 UDP  (cytosol)
   Genes: HMPREF1329_RS07870

52. isotetradecanoyl-lipoteichoic acid synthesis (n=24), linked, unsubstituted, EC 2.7.8.12
   24 CDPglycerol + Diglucosyl-1,2 diisotetradecanoylglycerol <=> 24 CMP + 24 H+ + Isotetradecanoyllipoteichoic acid (n=24), linked, unsubstituted  (cytosol)
   Genes: HMPREF1329_RS10805

53. Isotetradecanoyl-lipoteichoic acid synthesis n=24 unlinked D-alanine substituted
   24 D-alanine + 24 ATP + Isotetradecanoyllipoteichoic acid (n=24), linked, unsubstituted => 24 AMP + 24 H2O + Isotetradecanoyllipoteichoic acid (n=24), linked, D-alanine substituted + 24 Diphosphate  (cytosol)
   Genes: HMPREF1329_RS03795

54. isotetradecanoyl-lipoteichoic acid synthesis (n=24), linked, N-acetylglucosamine substituted, EC 2.7.8.-
   Isotetradecanoyllipoteichoic acid (n=24), linked, unsubstituted + 24 UDP-N-acetyl-alpha-D-glucosamine(2-) <=> 24 H+ + Isotetradecanoyllipoteichoic acid (n=24), linked, N-acetyl-D-glucosamine + 24 UDP  (cytosol)
   Genes: HMPREF1329_RS07870

55. isopentadecanoyl-lipoteichoic acid synthesis (n=24), linked, unsubstituted, EC 2.7.8.12
   24 CDPglycerol + Diglucosyl-1,2 diisopentadecanoylglycerol <=> 24 CMP + 24 H+ + Isopentadecanoyllipoteichoic acid (n=24), linked, unsubstituted  (cytosol)
   Genes: HMPREF1329_RS10805

56. Isopentadecanoyl-lipoteichoic acid synthesis n=24 unlinked D-alanine substituted
   24 D-alanine + 24 ATP + Isopentadecanoyllipoteichoic acid (n=24), linked, unsubstituted => 24 AMP + 24 H2O + Isopentadecanoyllipoteichoic acid (n=24), linked, D-alanine substituted + 24 Diphosphate  (cytosol)
   Genes: HMPREF1329_RS03795

57. isopentadecanoyl-lipoteichoic acid synthesis (n=24), linked, N-acetylglucosamine substituted, EC 2.7.8.-
   Isopentadecanoyllipoteichoic acid (n=24), linked, unsubstituted + 24 UDP-N-acetyl-alpha-D-glucosamine(2-) <=> 24 H+ + Isopentadecanoyllipoteichoic acid (n=24), linked, N-acetyl-D-glucosamine + 24 UDP  (cytosol)
   Genes: HMPREF1329_RS07870

58. isohexadecanoyl-lipoteichoic acid synthesis (n=24), linked, unsubstituted, EC 2.7.8.12
   24 CDPglycerol + Diglucosyl-1,2 diisohexadecanoylglycerol <=> 24 CMP + 24 H+ + Isohexadecanoyllipoteichoic acid (n=24), linked, unsubstituted  (cytosol)
   Genes: HMPREF1329_RS10805

59. Isohexadecanoyl-lipoteichoic acid synthesis n=24 unlinked D-alanine substituted
   24 D-alanine + 24 ATP + Isohexadecanoyllipoteichoic acid (n=24), linked, unsubstituted => 24 AMP + 24 H2O + Isohexadecanoyllipoteichoic acid (n=24), linked, D-alanine substituted + 24 Diphosphate  (cytosol)
   Genes: HMPREF1329_RS03795

60. isohexadecanoyl-lipoteichoic acid synthesis (n=24), linked, N-acetylglucosamine substituted, EC 2.7.8.-
   Isohexadecanoyllipoteichoic acid (n=24), linked, unsubstituted + 24 UDP-N-acetyl-alpha-D-glucosamine(2-) <=> 24 H+ + Isohexadecanoyllipoteichoic acid (n=24), linked, N-acetyl-D-glucosamine + 24 UDP  (cytosol)
   Genes: HMPREF1329_RS07870

61. UDP-N-acetylenolpyruvoylglucosamine reductase, EC 1.1.1.158
   H+ + NADPH + UDP-N-acetyl-3-O-(1-carboxyvinyl)-D-glucosamine => NADP+ + UDP-N-acetylmuramate  (cytosol)
   Genes: HMPREF1329_RS03735 or WP_002356404.1

62. UDP-N-acetylmuramoyl-L-alanine synthetase, EC 6.3.2.8
   L-alanine + ATP + UDP-N-acetylmuramate => ADP + H+ + phosphate + UDP-N-acetylmuramoyl-L-alanine  (cytosol)
   Genes: HMPREF1329_RS16020

63. UDP-N-acetylmuramoyl-L-alanyl-D-glutamate synthetase, EC 6.3.2.9
   ATP + D-Glutamate + UDP-N-acetylmuramoyl-L-alanine => ADP + H+ + phosphate + UDP-N-acetylmuramoyl-L-alanyl-D-glutamate  (cytosol)
   Genes: HMPREF1329_RS18605 or WP_002383405.1

64. UDP-N-acetylmuramoyl-L-alanyl-D-glutamate:L-lysine ligase
   ATP + L-lysine + UDP-N-acetylmuramoyl-L-alanyl-D-glutamate <=> ADP + H+ + phosphate + UDP-N-acetylmuramoyl-L-alanyl-alpha-D-glutamyl-L-lysine  (cytosol)
   Genes: WP_002382474.1 or HMPREF1329_RS07410

65. UDP-N-acetylmuramoyl-L-alanyl-D-glutamyl-meso-2,6-diaminopimelate synthetase, EC 6.3.2.13
   meso-2,6-Diaminoheptanedioate + ATP + UDP-N-acetylmuramoyl-L-alanyl-D-glutamate => ADP + H+ + phosphate + UDP-N-acetylmuramoyl-L-alanyl-D-gamma-glutamyl-meso-2,6-diaminopimelate  (cytosol)
   Genes: WP_002415877.1

66. UDP-N-acetylmuramoyl-L-alanyl-D-glutamyl-meso-2,6-diaminopimeloyl-D-alanyl-D-alanine synthetase, EC 6.3.2.15
   D-Alanyl-D-alanine + ATP + UDP-N-acetylmuramoyl-L-alanyl-D-gamma-glutamyl-meso-2,6-diaminopimelate => ADP + H+ + phosphate + UDP-N-acetylmuramoyl-L-alanyl-D-glutamyl-meso-2,6-diaminopimeloyl-D-alanyl-D-alanine  (cytosol)
   Genes: WP_002355722.1

67. Undecaprenyl diphosphate synthase, EC 2.5.1.31
   Farnesyl diphosphate + 8 Isopentenyl diphosphate => 8 Diphosphate + Undecaprenyl diphosphate  (cytosol)
   Genes: HMPREF1329_RS10815

Subsystem: Cell wall biosynthesis